Selenocompound metabolism in Phytoplasma australiense
Subsystem of Path2Models BMID000000140963, a genome-scale metabolic model of Phytoplasma australiense. It holds 3 reactions and 3 genes.
The model assigns no subsystems; reactions are grouped by the KEGG pathway of their KEGG reaction, so a group may be only a fragment of its pathway. Arrows are two-way because the pipeline did not curate directions.

1. Selenomethionine:tRNAMet ligase (AMP-forming) (MNXR59708_i), EC 6.1.1.10
   diphosphate(3-) + AMP + Sem-tRNA(Met) <-> L-selenomethionine + ATP + tRNA(Met)  (intracellular)
   Genes: PAa_0128

2. L-selenocysteine selenide-lyase (L-alanine-forming) (MNXR57189_i), EC 4.4.1.16
   H(+) + L-alanine zwitterion + an oxidized electron acceptor + hydrogen selenide <-> AH2 + L-selenocysteine zwitterion  (intracellular)
   Genes: PAa_0545 or MetaCyc_GJ8P_554_MONOMER

3. Se-methyl-L-selenocysteine methaneselenol-lyase (deaminating; pyruvate-forming) (MNXR61123_i), EC 4.4.1.16
   H2O + Se-methyl-L-selenocysteine zwitterion <-> NH4(+) + pyruvate + methylselenol  (intracellular)
   Genes: PAa_0545